Fatty acid elongation in an organism or community that the file does not name
Subsystem of Automatically generated model for Zebrafish-Muscle-het - Zebrafish-Muscle-het (SimonLammmm/ad-pd-retinoid), a genome-scale metabolic model of an organism or community that the file does not name. It holds 21 reactions.
The model file names no subsystems; reactions are grouped by the subsystem or pathway that their identifiers have in BiGG, VMH, KEGG or MetaCyc, so a group may be only a fragment of its pathway.

1. hexadecanoyl-CoA:NADP+ trans-2-oxidoreductase; [mitochondrial inner membrane] (r0309), EC 1.3.1.38
   NADP+ [mitochondrial matrix] + Palmitoyl-CoA (n-C16:0CoA) [membrane] <-> NADPH [mitochondrial matrix] + H+ [mitochondrial matrix] + Trans-Hexadec-2-enoyl-CoA [mitochondrial matrix]

2. trans-Hex-2-enoyl-CoA reductase [mitochondrial inner membrane] (ACOAD2ym), EC 1.3.1.38
   NADPH + H+ + Trans-Hex-2-enoyl-CoA -> NADP+ + Hexanoyl-CoA (n-C6:0CoA)  (mitochondrial matrix)

3. Hexanoyl-CoA:acetyl-CoA C-acyltransferase [mitochondria] (ACACT3rm), EC 2.3.1.16
   Acetyl-CoA + Hexanoyl-CoA (n-C6:0CoA) <-> CoA + 3-Oxooctanoyl-CoA  (mitochondrial matrix)

4. Hexanoyl-CoA:acetyl-CoA C-acyltransferase [mitochondrial inner membrane] (ACACT3rmim), EC 2.3.1.16
   Acetyl-CoA + Hexanoyl-CoA (n-C6:0CoA) <-> CoA + 3-Oxooctanoyl-CoA  (mitochondrial matrix)

5. b-ketoacyl synthetase (palmitate, n-C16:0)  [cytosol] (KAS8), EC 2.3.1.85
   14 NADPH [cytoplasm] + Acetyl-CoA [cytoplasm] + 20 H+ [cytoplasm] + 7 Malonyl-CoA [cytoplasm] -> 6 H2O [cytoplasm] + 14 NADP+ [cytoplasm] + 8 CoA [cytoplasm] + 7 CO2 [cytoplasm] + Hexadecanoate (n-C16:0) [membrane]

6. Acyl-CoA:acetyl-CoA C-acyltransferase [mitochondria] (KATm), EC 2.3.1.16
   CoA + 3-Oxoacyl-CoA -> Acetyl-CoA + Acyl-CoA  (mitochondrial matrix)

7. butanoyl-CoA:acetyl-CoA C-butanoyltransferase [mitochondria] (ACACT2rm), EC 2.3.1.16
   Acetyl-CoA + Butanoyl-CoA <-> CoA + 3-Oxohexanoyl-CoA  (mitochondrial matrix)

8. butanoyl-CoA:acetyl-CoA C-butanoyltransferase [mitochondrial inner membrane] (ACACT2rmim), EC 2.3.1.16
   Acetyl-CoA + Butanoyl-CoA <-> CoA + 3-Oxohexanoyl-CoA  (mitochondrial matrix)

9. Octanoyl-CoA:acetyl-CoA C-acyltransferase [mitochondria] (ACACT4rm), EC 2.3.1.16
   Acetyl-CoA + Octanoyl-CoA (n-C8:0CoA) <-> CoA + 3-Oxodecanoyl-CoA  (mitochondrial matrix)

10. Octanoyl-CoA:acetyl-CoA C-acyltransferase [mitochondrial inner membrane] (ACACT4rmim), EC 2.3.1.16
   Acetyl-CoA + Octanoyl-CoA (n-C8:0CoA) <-> CoA + 3-Oxodecanoyl-CoA  (mitochondrial matrix)

11. Lauroyl-CoA:acetyl-CoA C-acyltransferase [mitochondria] (ACACT6rm), EC 2.3.1.16
   Acetyl-CoA + Dodecanoyl-CoA (n-C12:0CoA) <-> CoA + 3-Oxotetradecanoyl-CoA  (mitochondrial matrix)

12. Lauroyl-CoA:acetyl-CoA C-acyltransferase [mitochondrial inner membrane] (ACACT6rmim), EC 2.3.1.16
   Acetyl-CoA + Dodecanoyl-CoA (n-C12:0CoA) <-> CoA + 3-Oxotetradecanoyl-CoA  (mitochondrial matrix)

13. myristoyl-CoA:acetylCoA C-myristoyltransferase [mitochondrial inner membrane] (ACACT7rmim), EC 2.3.1.16
   Acetyl-CoA [mitochondrial matrix] + Tetradecanoyl-CoA (n-C14:0CoA) [membrane] <-> CoA [mitochondrial matrix] + 3-Oxohexadecanoyl-CoA [mitochondrial matrix]

14. myristoyl-CoA:acetylCoA C-myristoyltransferase [mitochondria] (ACACT7rm), EC 2.3.1.16
   CoA [mitochondrial matrix] + 3-Oxohexadecanoyl-CoA [mitochondrial matrix] -> Acetyl-CoA [mitochondrial matrix] + Tetradecanoyl-CoA (n-C14:0CoA) [membrane]

15. Decanoyl-CoA:acetyl-CoA C-acyltransferase [mitochondria] (ACACT5rm), EC 2.3.1.16
   Acetyl-CoA + Decanoyl-CoA (n-C10:0CoA) <-> CoA + 3-Oxododecanoyl-CoA  (mitochondrial matrix)

16. Decanoyl-CoA:acetyl-CoA C-acyltransferase [mitochondrial inner membrane] (ACACT5rmim), EC 2.3.1.16
   Acetyl-CoA + Decanoyl-CoA (n-C10:0CoA) <-> CoA + 3-Oxododecanoyl-CoA  (mitochondrial matrix)

17. trans-Tetradec-2-enoyl-CoA reductase [peroxisomal membrane] (ACOAR6p), EC 1.3.1.38
   NADP+ [peroxisomal matrix] + Tetradecanoyl-CoA (n-C14:0CoA) [membrane] -> NADPH [peroxisomal matrix] + H+ [peroxisomal matrix] + Trans-Tetradec-2-enoyl-CoA [membrane]

18. acyl-CoA:NADP+ trans-2-oxidoreductase [mitochondrial inner membrane] (R2059_m), EC 1.3.1.38
   NADP+ + Acyl-CoA <-> NADPH + H+ + (2E)-2-Enoyl-CoA  (mitochondrial matrix)

19. (3S)-3-Hydroxyacyl-CoA hydro-lyase [mitochondria] (R1196_m), EC 4.2.1.17
   H2O + (2E)-2-Enoyl-CoA -> (S)-3-Hydroxyacyl-CoA  (mitochondrial matrix)

20. (3S)-3-Hydroxyacyl-CoA:NAD+ oxidoreductase [mitochondria] (HACDm), EC 1.1.1.35, 1.1.1.211
   NAD+ + (S)-3-Hydroxyacyl-CoA <-> NADH + H+ + 3-Oxoacyl-CoA  (mitochondrial matrix)

21. Acyl-CoA:acetyl-CoA C-acyltransferase [mitochondrial inner membrane] (KATmim), EC 2.3.1.16
   CoA + 3-Oxoacyl-CoA -> Acetyl-CoA + Acyl-CoA  (mitochondrial matrix)